AGORA2 Staphylococcus aureus HIF003 B2N C: Pentose phosphate pathway
Organism: Staphylococcus aureus HIF003 B2N C
20 reactions and 19 genes.

- ATP + 2-deoxy-D-ribose → 2-deoxy-D-ribose 5-phosphate(2-) + ADP + H+ in the cytosol. Deoxyribokinase (EC 2.7.1.15), encoded by SW1_RS15560. Rhea 30874; KEGG R02750; MetaNetX MNXR97781.
- 2-deoxy-D-ribose 5-phosphate(2-) ⇌ Acetaldehyde + Glyceraldehyde 3-phosphate in the cytosol. 2-Deoxy-D-ribose-5-phosphate acetaldehyde-lyase (EC 4.1.2.4), encoded by SW1_RS11685 or SW1_RS14965. MetaNetX MNXR50871.
- Glyceraldehyde 3-phosphate + Sedoheptulose 7-phosphate ⇌ D-Erythrose 4-phosphate + D-Fructose 6-phosphate in the cytosol. Transaldolase (EC 2.2.1.2), encoded by 1156998.3.1191_41.peg. KEGG R01827; MetaNetX MNXR104715.
- Sedoheptulose 1,7-bisphosphate ⇌ Dihydroxyacetone phosphate + D-Erythrose 4-phosphate in the cytosol. Sedoheptulose 1,7-bisphosphate D-glyceraldehyde-3-phosphate-lyase (EC 4.1.2.13), encoded by SW1_RS11625 or SW1_RS14010. MetaNetX MNXR2186.
- D-Erythrose 4-phosphate + D-xylulose 5-phosphate(2-) ⇌ D-Fructose 6-phosphate + Glyceraldehyde 3-phosphate in the cytosol. Transketolase (EC 2.2.1.1), encoded by 1156998.3.760_42.peg. KEGG R01830; MetaNetX MNXR104869.
- alpha-D-Ribose 5-phosphate + D-xylulose 5-phosphate(2-) ⇌ Glyceraldehyde 3-phosphate + Sedoheptulose 7-phosphate in the cytosol. Transketolase (EC 2.2.1.1), encoded by 1156998.3.760_42.peg. MetaNetX MNXR104868.
- ATP + Sedoheptulose 7-phosphate → ADP + H+ + Sedoheptulose 1,7-bisphosphate in the cytosol. ATPSedoheptulose 7-phosphate 1-phosphotransferase (EC 2.7.1.11), encoded by SW1_RS09450. MetaNetX MNXR4174.
- 2-Deoxy-D-ribose 1-phosphate ⇌ 2-deoxy-D-ribose 5-phosphate(2-) in the cytosol. 2-Deoxy-D-Ribose 1-Phosphate 1, 5-Phosphomutase Ec:5.4.2.7, encoded by SW1_RS14970. MetaNetX MNXR4396.
- D-Glucose 6-phosphate + NADP+ → 6-phospho-D-glucono-1,5-lactone + H+ + NADPH in the cytosol. glucose 6-phosphate dehydrogenase, encoded by SW1_RS08565.
- 6-phospho-D-glucono-1,5-lactone + H2O → 6-Phospho-D-gluconate + H+ in the cytosol. 6-Phosphogluconolactonase (EC 3.1.1.31), encoded by 1156998.3.1335_32.peg. Rhea 12559; KEGG R02035; MetaNetX MNXR102539.
- 6-Phospho-D-gluconate + NADP+ → CO2 + NADPH + D-ribulose 5-phosphate(2-) in the cytosol. Phosphogluconate Dehydrogenase (EC 1.1.1.351, 1.1.1.44), encoded by 1156998.3.931_18.peg. Rhea 10119; KEGG R01528; MetaNetX MNXR100389.
- D-ribulose 5-phosphate(2-) ⇌ D-xylulose 5-phosphate(2-) in the cytosol. Ribulose 5-Phosphate 3-Epimerase (EC 5.1.3.1), encoded by SW1_RS07130. KEGG R01529; MetaNetX MNXR104083.
- alpha-D-Ribose 5-phosphate ⇌ D-ribulose 5-phosphate(2-) in the cytosol. Ribose-5-Phosphate Isomerase (EC 5.3.1.6), encoded by SW1_RS12695. MetaNetX MNXR104084.
- ATP + D-gluconate → 6-Phospho-D-gluconate + ADP + H+ in the cytosol. gluconokinase (EC 2.7.1.12), encoded by SW1_RS13510. Rhea 19436; KEGG R01737; MetaNetX MNXR100390.
- alpha-D-Ribose 1-phosphate ⇌ alpha-D-Ribose 5-phosphate in the cytosol. Phosphopentomutase (EC 5.4.2.-, 5.4.2.2, 5.4.2.7), encoded by SW1_RS14970. MetaNetX MNXR103115.
- ATP + alpha-D-Ribose 5-phosphate ⇌ AMP + H+ + 5-Phospho-alpha-D-ribose 1-diphosphate in the cytosol. Phosphoribosylpyrophosphate Synthetase (EC 2.7.6.1), encoded by SW1_RS16605. MetaNetX MNXR103215.
- ATP + D-ribose → ADP + H+ + alpha-D-Ribose 5-phosphate in the cytosol. Ribokinase (EC 2.7.1.15), encoded by SW1_RS15560. MetaNetX MNXR103431.
- ATP + D-ribulose → ADP + H+ + D-ribulose 5-phosphate(2-) in the cytosol. D-Ribulokinase (EC 2.7.1.47), encoded by SW1_RS04200.
- ATP + L-Ribulose → ADP + H+ + L-Ribulose 5-phosphate in the cytosol. L-ribulokinase (L-ribulose) (EC 2.7.1.16), encoded by SW1_RS04200. MetaNetX MNXR5448.
- NAD+ + xylitol ⇌ H+ + NADH + D-xylulose in the cytosol. Xylitol Dehydrogenase (D-Xyulose-Forming) (EC 1.1.1.9), encoded by SW1_RS15480 or SW1_RS15500. MetaNetX MNXR84426.